Reactions with no subsystem in Salmonella paratyphi A (strain ATCC 9150 / SARB42) (part 5 of 6)
Subsystem of Path2Models BMID000000141401, a genome-scale metabolic model of Salmonella paratyphi A (strain ATCC 9150 / SARB42). It holds 889 reactions and 581 genes.

581. MNXR22552_i, EC 1.1.1.-
   NADH(2-) + CO(2) + D-ribulose 5-phosphate(2-) <=> 6-phosphonatooxy-D-gluconate + NAD(+)  (intracellular)

582. 4-(phosphonooxy)threonine:NAD oxidoreductase (MNXR16307_i), EC 1.1.1.262
   NADH(2-) + 3-ammonio-2-oxopropyl phosphate(1-) + CO(2) <=> 4-(phosphonooxy)-L-threonine + NAD(+)  (intracellular)
   Genes: MetaCyc_GH9O_115_MONOMER or MetaCyc_GH9O_201_MONOMER
   KEGG R05837

583. MNXR61444_i, EC 1.1.1.211, 1.1.1.35
   H(+) + NADH(2-) + 3-oxo-fatty acyl-CoA(4-) <=> a (3S)-3-hydroxyacyl-CoA + NAD(+)  (intracellular)
   Genes: MetaCyc_GH9O_4929_MONOMER

584. MNXR20333_i, EC 4.2.1.17, 4.2.1.74
   H2O + a trans-2-enoyl-CoA <=> a (3S)-3-hydroxyacyl-CoA  (intracellular)
   Genes: MetaCyc_GH9O_577_MONOMER

585. MNXR20609_i, EC 5.1.2.3
   a (3R)-3-hydroxyacyl-CoA <=> a (3S)-3-hydroxyacyl-CoA  (intracellular)
   Genes: MetaCyc_GH9O_4929_MONOMER

586. MNXR22918_i, EC 1.8.1.4
   H(+) + NADH(2-) + an [apo BCAA dehydrogenase E2 protein] N6-lipoyl-L-lysine <=> an [apo BCAA dehydrogenase E2 protein] N6-dihydrolipoyl-L-lysine + NAD(+)  (intracellular)
   Genes: MetaCyc_GH9O_191_MONOMER

587. MNXR61473_i, EC 1.8.1.4
   H(+) + NADH(2-) + a [lipoyl-carrier protein] N6-lipoyl-L-lysine <=> a [lipoyl-carrier protein] N6-dihydrolipoyl-L-lysine + NAD(+)  (intracellular)
   Genes: MetaCyc_GH9O_191_MONOMER

588. RXN-13872
   NAD(+) <=> cyclic ADP-ribose: C15H20N5O13P2 + nicotinamide  (intracellular)

589. RXN-13873
   cyclic ADP-ribose: C15H20N5O13P2 + H2O <=> ADP-D-ribose + H(+)  (intracellular)

590. Dihydrolipoamide:NAD+ oxidoreductase (MNXR55548_i), EC 1.8.1.4
   H(+) + NADH(2-) + lipoamide <=> (R)-dihydrolipoamide + NAD(+)  (intracellular)
   Genes: MetaCyc_GH9O_191_MONOMER
   KEGG R01698

591. MNXR22345_i, EC 1.1.1.35
   H(+) + NADH(2-) + 3-[(3aS,4S,5R,7aS)-5-hydroxy-7a-methyl-1-oxo-octahydro-1H-inden-4-yl]-3-oxopropanoyl-CoA <=> NAD(+) + 3-[(3aS,4S,5R,7aS)-5-hydroxy-7a-methyl-1-oxo-octahydro-1H-inden-4-yl]-3-hydroxypropanoyl-CoA  (intracellular)

592. MNXR22344_i, EC 4.2.1.-
   H2O + (2E)-3-[(3aS,4S,5R,7aS)-5-hydroxy-7a-methyl-1-oxo-octahydro-1H-inden-4-yl]prop-2-enoyl-CoA <=> 3-[(3aS,4S,5R,7aS)-5-hydroxy-7a-methyl-1-oxo-octahydro-1H-inden-4-yl]-3-hydroxypropanoyl-CoA  (intracellular)

593. acetyl-CoA:acetoin O-acetyltransferase (MNXR9077_i), EC 2.3.1.190
   H(+) + NADH(2-) + acetyl-CoA(4-) + acetaldehyde <=> CoA + acetoin + NAD(+)  (intracellular)
   Genes: MetaCyc_GH9O_845_MONOMER
   KEGG R09524

594. MNXR24085_i, EC 1.14.13.1
   2 H(+) + NADH(2-) + 5-chlorosalicylate + dioxygen <=> CO(2) + H2O + 4-chlorocatechol + NAD(+)  (intracellular)
   Genes: MetaCyc_GH9O_839_MONOMER

595. MNXR24084_i, EC 1.14.13.1
   2 H(+) + NADH(2-) + 4-chlorosalicylate + dioxygen <=> CO(2) + H2O + 4-chlorocatechol + NAD(+)  (intracellular)
   Genes: MetaCyc_GH9O_839_MONOMER

596. MNXR37884_i, EC 2.3.1.41
   CO(2) + a 3-oxo-myristoyl-[acp] + holo-[acyl-carrier protein] <=> a dodecanoyl-[acp] + a malonyl-[acp]  (intracellular)

597. MNXR37883_i, EC 2.3.1.41
   CO(2) + a 3-oxo-dodecanoyl-[acp] + holo-[acyl-carrier protein] <=> a decanoyl-[acp] + a malonyl-[acp]  (intracellular)

598. MNXR37881_i, EC 2.3.1.41
   CO(2) + a 3-oxo-octanoyl-[acp] + holo-[acyl-carrier protein] <=> a malonyl-[acp] + a hexanoyl-[acp]  (intracellular)

599. MNXR37315_i, EC 2.3.1.41
   a 3-oxo-cis-Δ7-tetradecenoyl-[acp] + CO(2) + holo-[acyl-carrier protein] <=> a cis-Δ5-dodecenoyl-[acp] + a malonyl-[acp]  (intracellular)

600. MNXR24132_i, EC 1.3.1.10
   H(+) + a trans-Δ3-cis-Δ5-dodecenoyl-[acp] + NADPH <=> a cis-Δ5-dodecenoyl-[acp] + NADP(+)  (intracellular)

601. MNXR32099_i, EC 1.3.1.54
   H(+) + NADPH + precorrin-6A <=> NADP(+) + precorrin-6B  (intracellular)
   Genes: MetaCyc_GH9O_1077_MONOMER

602. nitric oxide, NADPH2:oxygen oxidoreductase (MNXR3850_i), EC 1.14.12.17
   H(+) + 2 nitrate + NADP(+) <=> 2 nitric oxide + 2 dioxygen + NADPH  (intracellular)
   Genes: MetaCyc_GH9O_371_MONOMER
   KEGG R05725

603. MNXR22275_i, EC 1.7.9.-
   H2O + 2 an oxidized pseudoazurin + dinitrogen oxide <=> 2 H(+) + a reduced pseudoazurin + 2 nitric oxide  (intracellular)
   Genes: MetaCyc_GH9O_3524_MONOMER

604. MNXR62050_i, EC 1.7.2.5
   H2O + 2 ferricytochrome c + dinitrogen oxide <=> 2 H(+) + 2 a reduced c-type cytochrome + 2 nitric oxide  (intracellular)
   Genes: MetaCyc_GH9O_3523_MONOMER or MetaCyc_GH9O_3524_MONOMER

605. MNXR61999_i, EC 1.1.2.3
   (S)-lactate + 2 ferricytochrome c <=> 2 a reduced c-type cytochrome + pyruvate  (intracellular)
   Genes: MetaCyc_GH9O_4579_MONOMER

606. MNXR63083_i, EC 1.7.2.-
   3 H(+) + a reduced c-type cytochrome + nitric oxide <=> ferricytochrome c + hydroxylamine  (intracellular)

607. MNXR61914_i, EC 1.9.3.1
   2 H2O + 4 ferricytochrome c <=> 4 a reduced c-type cytochrome + dioxygen  (intracellular)

608. MNXR62554_i, EC 1.7.2.4
   H2O + 2 ferricytochrome c + dinitrogen <=> 2 H(+) + 2 a reduced c-type cytochrome + dinitrogen oxide  (intracellular)

609. MNXR61471_i, EC 1.7.2.2
   7 H(+) + nitrite + 6 a reduced c-type cytochrome <=> NH4(+) + 2 H2O + 6 ferricytochrome c  (intracellular)
   Genes: MetaCyc_GH9O_4314_MONOMER

610. MNXR62051_i, EC 1.7.2.1
   H2O + nitric oxide + ferricytochrome c <=> 2 H(+) + nitrite + a reduced c-type cytochrome  (intracellular)
   Genes: MetaCyc_GH9O_4314_MONOMER

611. MNXR62049_i, EC 1.9.6.1
   nitrite + ferricytochrome <=> nitrate + ferrocytochrome  (intracellular)
   Genes: MetaCyc_GH9O_731_MONOMER

612. MNXR24220_i, EC 1.7.2.2
   7 H(+) + nitrite + 6 a reduced cytochrome c552 <=> 6 an oxidized cytochrome c552 + NH4(+) + 2 H2O  (intracellular)
   Genes: MetaCyc_GH9O_4314_MONOMER or MetaCyc_GH9O_5266_MONOMER

613. MNXR24226_i
   H(+) + NH4(+) <=> NH4(+)  (intracellular)

614. MNXR21397_i, EC 6.3.1.-
   H(+) + diphosphate(3-) + N-acetylmuramoyl-L-alanyl-D-isoglutaminyl-N-(β-D-asparaginyl)-L-lysyl-D-alanyl-D-alanine-diphosphoundecaprenyl-N-acetylglucosamine + AMP <=> N-acetylmuramoyl-L-alanyl-D-isoglutaminyl-N-(β-D-asparatyl)-L-lysyl-D-alanyl-D-alanine-diphosphoundecaprenyl-N-acetylglucosamine + NH4(+) + ATP  (intracellular)
   Genes: MetaCyc_GH9O_4811_MONOMER

615. MNXR57681_i, EC 3.5.1.-, 3.5.1.19
   pyrazinecarboxamide + H2O <=> pyrazine-2-carboxylate + NH4(+)  (intracellular)
   Genes: MetaCyc_GH9O_2048_MONOMER

616. MNXR37222_i, EC 2.5.1.61
   4 H(+) + H2O + 4 porphobilinogen(1-) <=> 4 H(+) + 4 NH4(+) + hydroxymethylbilane  (intracellular)
   Genes: MetaCyc_GH9O_4876_MONOMER

617. MNXR32575_i, EC 4.2.1.75
   H2O + uroporphyrinogen III(8-) <=> hydroxymethylbilane  (intracellular)
   Genes: MetaCyc_GH9O_4875_MONOMER

618. MNXR24109_i, EC 3.5.4.-
   H2O + [tRNAArg2]-adenosine34 <=> NH4(+) + [tRNAArg2]-inosine34  (intracellular)
   Genes: MetaCyc_GH9O_356_MONOMER

619. MNXR63351_i
   2 H(+) + H2O + dioxygen + 4-Imidazolone-5-propanoate <=> NH4(+) + formate + 4-oxoglutaramate  (intracellular)

620. MNXR37985_i
   H2O + 4-deoxy-4-formamido-α-L-arabinopyranosyl ditrans,octacis-undecaprenyl phosphate <=> 4-amino-4-deoxy-alpha-L-arabinopyranosyl ditrans,octacis-undecaprenyl phosphate + formate  (intracellular)

621. MNXR63857_i, EC 2.4.2.43
   2 4-amino-4-deoxy-alpha-L-arabinopyranosyl ditrans,octacis-undecaprenyl phosphate + Kdo2-lipid A(6-) <=> (beta-L-Ara4N)2-(KDO)2-lipid A(2-) + 2 ditrans,octacis-undecaprenyl phosphate  (intracellular)
   Genes: MetaCyc_GH9O_678_MONOMER

622. MNXR63867_i, EC 2.7.8.30
   UDP + 4-deoxy-4-formamido-α-L-arabinopyranosyl ditrans,octacis-undecaprenyl phosphate <=> UDP-4-deoxy-4-formamido-beta-L-arabinose + ditrans,octacis-undecaprenyl phosphate  (intracellular)
   Genes: MetaCyc_GH9O_681_MONOMER

623. glycinamide ribonucleotide transformylase (MNXR2552_i), EC 2.1.2.-
   H(+) + N(2)-formyl-N(1)-(5-phospho-D-ribosyl)glycinamide(2-) + ADP + phosphate <=> ATP + formate + N(1)-(5-phospho-D-ribosyl)glycinamide(1-)  (intracellular)
   Genes: MetaCyc_GH9O_442_MONOMER or MetaCyc_GH9O_1284_MONOMER
   KEGG R06974

624. MNXR22864_i
   H2O + formyl-isoglutamine <=> formate + L-isoglutamine  (intracellular)

625. MNXR62898_i, EC 4.1.99.-
   H2O + octadecanal <=> H(+) + heptadecane + formate  (intracellular)

626. Octadecanal alkane-lyase (MNXR8543_i), EC 4.1.99.5
   H2O + heptadecane + formate + 2 NADP(+) <=> H(+) + octadecanal + dioxygen + 2 NADPH  (intracellular)
   KEGG R03728

627. MNXR62451_i, EC 1.2.1.80
   H(+) + NADPH + a stearoyl-[acp] <=> octadecanal + NADP(+) + holo-[acyl-carrier protein]  (intracellular)

628. MNXR62885_i, EC 6.2.1.20
   diphosphate(3-) + AMP + a palmitoyl-[acp] <=> palmitate + ATP + holo-[acyl-carrier protein]  (intracellular)

629. RXN3O-1803
   a palmitoyl-[acp] + a malonyl-[acp] <=> a 3-oxo-stearoyl-[acp] + CO(2) + holo-[acyl-carrier protein]  (intracellular)

630. MNXR62886_i, EC 6.2.1.20
   stearate + ATP + holo-[acyl-carrier protein] <=> diphosphate(3-) + AMP + a stearoyl-[acp]  (intracellular)

631. MNXR24126_i
   diphosphate(3-) + AMP + a tRNA 2-thiouridine34 + a [TusE sulfur carrier protein]-L-cysteine <=> a tRNA uridine34 + a [TusE sulfur carrier protein]-S-sulfanylcysteine + ATP  (intracellular)
   Genes: MetaCyc_GH9O_2277_MONOMER

632. MNXR54932_i, EC 6.2.1.20
   ATP + laurate + holo-[acyl-carrier protein] <=> diphosphate(3-) + AMP + a dodecanoyl-[acp]  (intracellular)
   Genes: MetaCyc_GH9O_3736_MONOMER

633. MNXR63196_i, EC 6.3.4.19
   2 H(+) + diphosphate(3-) + AMP + a [tRNAIle2]-2-lysidine34 <=> a [tRNAIle2]-cytidine34 + ATP + L-lysinium(1+)  (intracellular)
   Genes: MetaCyc_GH9O_300_MONOMER

634. MNXR62640_i, EC 2.5.1.3
   2 H(+) + 2-Methyl-4-amino-5-hydroxymethylpyrimidine diphosphate + 2-(2-carboxy-4-methylthiazol-5-yl)ethyl phosphate <=> diphosphate(3-) + CO(2) + thiamine(1+) monophosphate(2-)  (intracellular)
   Genes: MetaCyc_GH9O_5142_MONOMER

635. MNXR24053_i
   CO(2) + Cl(-) + protoanemonin <=> (2-chloro-5-oxo-2,5-dihydro-2-furyl)acetate  (intracellular)

636. MNXR13050_i
   H2O + (2-chloro-5-oxo-2,5-dihydro-2-furyl)acetate <=> 2 H(+) + Cl(-) + maleylacetate  (intracellular)

637. MNXR61974_i, EC 2.5.1.18
   H(+) + 2,4-dinitrophenyl-S-glutathione + Cl(-) <=> 1-chloro-2,4-dinitrobenzene + glutathione  (intracellular)
   Genes: MetaCyc_GH9O_3912_MONOMER or MetaCyc_GH9O_4566_MONOMER

638. MNXR62674_i, EC 1.8.4.9
   3 H(+) + selenous acid + AMP + glutathione disulfide(2-) <=> 2 H(+) + adenosine 5'-phosphoselenate + 2 glutathione  (intracellular)

639. MNXR23095_i
   glutathione + intracellular S0 <=> S-sulfanylglutathionate(1-)  (intracellular)

640. MNXR37333_i
   2 H(+) + 2 S-sulfanylglutathionate(1-) <=> bisorganyltrisulfane + hydrogen sulfide  (intracellular)

641. MNXR20655_i, EC 1.8.4.-
   2 glutathione + an oxidized glutaredoxin <=> glutathione disulfide(2-) + a reduced glutaredoxin  (intracellular)

642. MNXR24028_i, EC 1.20.4.1
   H2O + arsenite(1-) + an oxidized glutaredoxin <=> a reduced glutaredoxin + arsenate(2-)  (intracellular)
   Genes: MetaCyc_GH9O_5408_MONOMER

643. MNXR37677_i, EC 2.4.2.1
   purine ribonucleoside + arsenate(2-) <=> ribose-1-arsenate + purine nucleobase  (intracellular)
   Genes: MetaCyc_GH9O_532_MONOMER or MetaCyc_GH9O_5740_MONOMER

644. RXN-14029
   a purine 2'-deoxyribonucleoside: + phosphate <=> purine nucleobase + 2-deoxy-alpha-D-ribose 1-phosphate(2-)  (intracellular)
   Genes: MetaCyc_GH9O_532_MONOMER or MetaCyc_GH9O_5740_MONOMER

645. MNXR37237_i, EC 2.4.2.1
   purine ribonucleoside + phosphate <=> alpha-D-ribose 1-phosphate(2-) + purine nucleobase  (intracellular)
   Genes: MetaCyc_GH9O_532_MONOMER or MetaCyc_GH9O_5740_MONOMER

646. R03758 (MNXR731_i), EC 1.1.1.103
   2 H(+) + L-2-amino-3-oxobutanoate <=> ammonioacetone + CO(2)  (intracellular)
   KEGG R03758

647. MNXR24112_i, EC 1.2.4.1
   H(+) + pyruvate + a [pyruvate dehydrogenase E2 protein] N6-lipoyl-L-lysine <=> CO(2) + a [pyruvate dehydrogenase E2 protein] N6-S-acetyldihydrolipoyl-L-lysine  (intracellular)
   Genes: MetaCyc_GH9O_188_MONOMER or MetaCyc_GH9O_2586_MONOMER

648. MNXR62612_i
   Thiamine diphosphate + a [pyruvate dehydrogenase E2 protein] N6-S-acetyldihydrolipoyl-L-lysine <=> a [pyruvate dehydrogenase E2 protein] N6-lipoyl-L-lysine + 2-Hydroxyethyl-ThPP  (intracellular)
   Genes: MetaCyc_GH9O_188_MONOMER or MetaCyc_GH9O_2586_MONOMER

649. 2-Acetolactate pyruvate-lyase (carboxylating) (MNXR56370_i), EC 2.2.1.6
   pyruvate + 2-Hydroxyethyl-ThPP <=> H(+) + 2-acetyllactate + Thiamine diphosphate  (intracellular)
   Genes: SPA0118 or SPA0119 or SPA3645 or SPA3646 or SPA3740 or SPA3741
   KEGG R03050, R04672

650. MNXR57101_i, EC 2.7.6.2
   H(+) + AMP + Thiamine diphosphate <=> ATP + thiamine(1+)  (intracellular)

651. MNXR5103_i, EC 2.7.1.89
   H(+) + thiamine(1+) monophosphate(2-) + ADP <=> ATP + thiamine(1+)  (intracellular)
   Genes: MetaCyc_GH9O_2311_MONOMER

652. MNXR5047_i, EC 3.1.3.2
   H2O + thiamine(1+) monophosphate(2-) <=> thiamine(1+) + phosphate  (intracellular)
   Genes: MetaCyc_GH9O_5223_MONOMER

653. MNXR9219_i, EC 2.1.1.196
   2 H(+) + S-adenosyl-L-methionine + cobalt-precorrin-7 <=> CO(2) + S-adenosyl-L-homocysteine + cobalt-precorrin-8x  (intracellular)
   Genes: MetaCyc_GH9O_1072_MONOMER

654. MNXR37818_i
   cobalt-precorrin-8x <=> cobyrinate  (intracellular)
   Genes: MetaCyc_GH9O_1070_MONOMER

655. MNXR17541_i, EC 2.1.1.-
   H(+) + S-adenosyl-L-homocysteine + cobalt-precorrin-7 <=> S-adenosyl-L-methionine + cobalt-precorrin-6B  (intracellular)
   Genes: MetaCyc_GH9O_1072_MONOMER

656. MNXR1262_i
   H(+) + cobalt-precorrin-6A + NADPH <=> cobalt-precorrin-6B + NADP(+)  (intracellular)
   Genes: MetaCyc_GH9O_1077_MONOMER

657. 5,6,7,8-tetrahydropteridine:NADP+ oxidoreductase (MNXR7654_i), EC 1.5.1.34
   H(+) + 6,7-dihydropteridine + NADPH <=> 5,6,7,8-tetrahydropteridine + NADP(+)  (intracellular)
   Genes: MetaCyc_GH9O_2979_MONOMER
   KEGG R07355

658. MNXR22677_i
   H(+) + N-acetyl-L-2-aminoadipate 6-phosphate + NADPH <=> N-acetyl-L-2-aminoadipate semialdehyde + NADP(+) + phosphate  (intracellular)
   Genes: MetaCyc_GH9O_5096_MONOMER

659. MNXR37817_i, EC 2.1.1.133
   S-adenosyl-L-homocysteine + cobalt-precorrin-5A <=> S-adenosyl-L-methionine + cobalt-precorrin-4  (intracellular)
   Genes: MetaCyc_GH9O_1074_MONOMER

660. MNXR37816_i, EC 2.1.1.131
   H(+) + S-adenosyl-L-methionine + cobalt-precorrin-3 <=> S-adenosyl-L-homocysteine + cobalt-precorrin-4  (intracellular)
   Genes: MetaCyc_GH9O_1076_MONOMER

661. MNXR37815_i, EC 2.1.1.151
   H(+) + S-adenosyl-L-homocysteine + cobalt-precorrin-3 <=> S-adenosyl-L-methionine + cobalt-precorrin-2  (intracellular)
   Genes: MetaCyc_GH9O_1079_MONOMER

662. MNXR36765_i, EC 2.1.1.131
   2 H(+) + precorrin-4(8-) + S-adenosyl-L-homocysteine <=> S-adenosyl-L-methionine + precorrin-3B  (intracellular)
   Genes: MetaCyc_GH9O_1076_MONOMER

663. MNXR9218_i, EC 2.1.1.195
   2 H(+) + S-adenosyl-L-homocysteine + cobalt-precorrin-6A <=> S-adenosyl-L-methionine + cobalt-precorrin-5B  (intracellular)
   Genes: MetaCyc_GH9O_1071_MONOMER

664. MNXR9226_i, EC 3.7.1.12
   H2O + cobalt-precorrin-5A <=> H(+) + cobalt-precorrin-5B + acetaldehyde  (intracellular)
   Genes: MetaCyc_GH9O_1075_MONOMER

665. fluoroacetaldehyde:L-threonine aldehydetransferase (MNXR8202_i), EC 2.2.1.8
   4-fluoro-L-threonine zwitterion + acetaldehyde <=> L-threonine zwitterion + fluoroacetaldehyde  (intracellular)
   KEGG R07247

666. MNXR63891_i, EC 4.1.2.5
   2-amino-3-hydroxybutanoic acid <=> glycine + acetaldehyde  (intracellular)
   Genes: MetaCyc_GH9O_373_MONOMER

667. MNXR22261_i, EC 1.4.3.19
   H(+) + 2-iminoacetate + hydrogen peroxide <=> glycine + dioxygen  (intracellular)

668. MNXR3652_i, EC 1.5.3.2
   H2O + N(alpha)-methyl-L-tryptophan zwitterion + dioxygen <=> hydrogen peroxide + formaldehyde + L-tryptophan zwitterion  (intracellular)
   Genes: MetaCyc_GH9O_2367_MONOMER

669. methanol:hydrogen-peroxide oxidoreductase (MNXR4427_i), EC 1.11.1.21, 1.11.1.6, 1.11.1.7
   2 H2O + formaldehyde <=> methanol + hydrogen peroxide  (intracellular)
   Genes: SPA1526 or SPA3952
   KEGG R00602

670. MNXR37225_i, EC 3.1.1.11
   H2O + a pectin <=> methanol + a pectate  (intracellular)
   Genes: MetaCyc_GH9O_2730_MONOMER

671. MNXR22497_i, EC 3.1.1.11
   methanol + a homogalacturonan <=> methylesterified 1,4-α-D-galacturonosyl + H2O  (intracellular)
   Genes: MetaCyc_GH9O_2730_MONOMER

672. R09093 (MNXR18591_i)
   (6R)-5,10-methylenetetrahydrofolate + H2O <=> formaldehyde + (6S)-5,6,7,8-tetrahydrofolate  (intracellular)
   KEGG R09093

673. L-phenylalanine,tetrahydrobiopterin:oxygen oxidoreductase(4-hydroxylating) (MNXR4244_i), EC 1.14.16.1
   5,6,7,8-tetrahydrobiopterin + dioxygen + L-phenylalanine <=> 4a-hydroxytetrahydrobiopterin + L-tyrosine zwitterion  (intracellular)
   KEGG R07211

674. MNXR57578_i, EC 4.1.99.19
   2 H(+) + 2-iminoacetate + 5'-deoxyadenosine + L-methionine zwitterion + 4-methylphenol + an oxidized electron acceptor <=> S-adenosyl-L-methionine + AH2 + L-tyrosine zwitterion  (intracellular)
   Genes: MetaCyc_GH9O_5138_MONOMER

675. MNXR24277_i
   S-adenosyl-L-homocysteine + a methylated ribosomal protein L11 <=> S-adenosyl-L-methionine + a non-methylated ribosomal protein L11  (intracellular)
   Genes: MetaCyc_GH9O_4204_MONOMER

676. MNXR64212_i, EC 2.1.1.35
   H(+) + S-adenosyl-L-homocysteine + a tRNA containing 5-methyluridine54 <=> S-adenosyl-L-methionine + a tRNA uridine54  (intracellular)
   Genes: MetaCyc_GH9O_5104_MONOMER

677. MNXR57399_i, EC 2.1.1.189
   H(+) + 5-methyluracil747 in 23S rRNA + S-adenosyl-L-homocysteine <=> uracil747 in 23S rRNA + S-adenosyl-L-methionine  (intracellular)
   Genes: MetaCyc_GH9O_3669_MONOMER

678. MNXR49698_i, EC 2.1.1.-
   S-adenosyl-L-homocysteine + a methylated methyl acceptor <=> S-adenosyl-L-methionine + a demethylated methyl acceptor  (intracellular)

679. S-Adenosyl-L-methionine:unsaturated-phospholipid methyltransferase (cyclizing) (MNXR19362_i), EC 2.1.1.79
   H(+) + S-adenosyl-L-homocysteine + a phospholipid cyclopropane fatty acid <=> a phospholipid olefinic fatty acid + S-adenosyl-L-methionine  (intracellular)
   Genes: MetaCyc_GH9O_1894_MONOMER
   KEGG R03411

680. MNXR19361_i, EC 2.1.1.77
   H(+) + S-adenosyl-L-homocysteine + a protein L-β-isoaspartate α-methyl ester <=> S-adenosyl-L-methionine + a [protein]-L-β-isoaspartate  (intracellular)
   Genes: MetaCyc_GH9O_3631_MONOMER

681. MNXR22215_i
   2 Fe(2+) + 2 dioxygen <=> 2 Fe(3+) + 2 superoxide  (intracellular)

682. MNXR62621_i
   H(+) + Fe(2+) + hydrogen peroxide <=> Fe(3+) + H2O + hydroxyl  (intracellular)

683. MNXR62372_i
   H(+) + 8-oxo-dGTP <=> dGTP(3-) + hydroxyl  (intracellular)

684. MNXR62371_i
   H(+) + 8-oxo-GTP <=> GTP + hydroxyl  (intracellular)

685. superoxide:superoxide oxidoreductase (MNXR4893_i), EC 1.15.1.1
   2 H(+) + 2 superoxide <=> hydrogen peroxide + dioxygen  (intracellular)
   Genes: MetaCyc_GH9O_1878_MONOMER or MetaCyc_GH9O_1888_MONOMER
   KEGG R00275

686. R09996 (MNXR21517_i)
   dioxygen + dinitrogen <=> 2 nitric oxide  (intracellular)
   KEGG R09996

687. MNXR20832_i, EC 1.14.13.1
   2 H(+) + NADH(2-) + 5-methylsalicylate + dioxygen <=> CO(2) + H2O + NAD(+) + 4-methylcatechol  (intracellular)
   Genes: MetaCyc_GH9O_839_MONOMER

688. MNXR63219_i
   H(+) + a 2(R)-hydroperoxy fatty acid <=> CO(2) + H2O + fatty aldehyde  (intracellular)

689. MNXR62608_i, EC 4.1.1.32
   CO(2) + phosphoenolpyruvate + IDP <=> ITP(3-) + oxaloacetate  (intracellular)
   Genes: MetaCyc_GH9O_4345_MONOMER or MetaCyc_GH9O_5094_MONOMER

690. MNXR20176_i, EC 6.3.4.15
   a biotinylated [BCCP monomer] + diphosphate(3-) + AMP <=> a [biotin-carboxyl-carrier protein monomer] + ATP + biotin  (intracellular)
   Genes: MetaCyc_GH9O_5115_MONOMER

691. MNXR63936_i, EC 1.-.-.-
   thioredoxin + biotinate sulfoxide <=> thioredoxin disulfide + H2O + biotin  (intracellular)
   Genes: MetaCyc_GH9O_4517_MONOMER

692. Biotin:apo-[propionyl-CoA:carbon-dioxide ligase (ADP-forming)] (MNXR20056_i), EC 6.3.4.10
   diphosphate(3-) + AMP + [propionyl-CoA:carbon-dioxide ligase (ADP-forming)] <=> apo-[propionyl-CoA:carbon-dioxide ligase (ADP-forming)] + ATP + biotin  (intracellular)
   Genes: MetaCyc_GH9O_5115_MONOMER
   KEGG R04582

693. Biotin:apo[methylmalonyl-CoA:pyruvate carboxyltransferase] ligase (AMP-forming) (MNXR56456_i), EC 6.3.4.11, 6.3.4.9
   ATP + biotin + a calmodulin L-lysine <=> diphosphate(3-) + AMP + [3-methylcrotonoyl-CoA:carbon-dioxide ligase(ADP-forming)]  (intracellular)
   Genes: MetaCyc_GH9O_5115_MONOMER
   KEGG R04563, R04604

694. MNXR20058_i, EC 6.3.4.9
   diphosphate(3-) + AMP + [methylmalonyl-CoA:pyruvate carboxytransferase] <=> a apo-[methylmalonyl-CoA:pyruvate carboxytransferase] + ATP + biotin  (intracellular)
   Genes: MetaCyc_GH9O_5115_MONOMER

695. Acid:CoA ligase (AMP-forming) (MNXR26520_i), EC 6.2.1.2
   diphosphate(3-) + AMP + acyl-CoA <=> CoA + ATP + fatty acid anion  (intracellular)
   Genes: MetaCyc_GH9O_1981_MONOMER
   KEGG R00389

696. Acyl phosphate phosphohydrolase (MNXR6741_i), EC 3.6.1.7
   H(+) + fatty acid anion + phosphate <=> acyl monophosphate + H2O  (intracellular)
   Genes: MetaCyc_GH9O_2470_MONOMER
   KEGG R00539

697. Acyl-CoA hydrolase (MNXR10704_i), EC 3.1.2.18, 3.1.2.19, 3.1.2.20
   H2O + acyl-CoA <=> H(+) + CoA + fatty acid anion  (intracellular)
   Genes: MetaCyc_GH9O_3103_MONOMER
   KEGG R00383

698. MNXR63924_i, EC 2.4.1.-
   2 H(+) + diphosphate(3-) + AMP + glutamyl-queuosine at position 34 of a tRNAAsp <=> ATP + L-glutamate + queuosine at position 34 of a tRNAAsp  (intracellular)
   Genes: MetaCyc_GH9O_235_MONOMER

699. MNXR62071_i, EC 2.7.7.19
   ATP + messenger RNA <=> diphosphate(3-) + messenger RNA  (intracellular)
   Genes: MetaCyc_GH9O_234_MONOMER

700. 2,3-dihydroxybenzoate:L-serine ligase (MNXR20335_i), EC 6.3.2.14
   3 H(+) + 6 diphosphate(3-) + 6 AMP + enterobactin <=> 6 ATP + 3 2,3-dihydroxybenzoate + 3 L-serine  (intracellular)
   Genes: MetaCyc_GH9O_2960_MONOMER or MetaCyc_GH9O_2968_MONOMER
   KEGG R07644

701. MNXR21418_i, EC 2.7.7.80
   a carboxy-adenylated small subunit of molybdopterin synthase + diphosphate(3-) <=> a small subunit of molybdopterin synthase + ATP  (intracellular)

702. MNXR63502_i, EC 2.7.7.75
   H(+) + ATP + molybdopterin(3-) <=> diphosphate(3-) + adenylyl-molybdopterin  (intracellular)
   Genes: MetaCyc_GH9O_8_MONOMER

703. adenylyl-molybdopterin:molybdate molybdate transferase (AMP-forming) (MNXR61222_i), EC 2.10.1.1
   H(+) + molybdic acid + adenylyl-molybdopterin <=> 3 H(+) + AMP + H2O + MoO2-molybdopterin cofactor  (intracellular)
   Genes: MetaCyc_GH9O_2648_MONOMER
   KEGG R09735

704. MNXR64146_i, EC 6.2.1.-
   diphosphate(3-) + AMP + a (R)-2-hydroxy straight chain 2,3,4-saturated fatty acyl CoA <=> CoA + ATP + a (R)-2-hydroxy straight chain 2,3,4-saturated fatty acid  (intracellular)

705. MNXR61616_i, EC 2.7.7.61
   2 H(+) + a citrate lyase apo-[acyl-carrier protein] + 2'-(5''-triphosphoribosyl)-3'-dephospho-CoA <=> diphosphate(3-) + a citrate lyase holo-[acyl-carrier protein]  (intracellular)
   Genes: MetaCyc_GH9O_2933_MONOMER

706. MNXR63945_i, EC 3.1.7.2
   H(+) + diphosphate(3-) + GTP <=> H(+) + guanosine 3'-diphosphate 5'-triphosphate + H2O  (intracellular)
   Genes: MetaCyc_GH9O_4632_MONOMER

707. MNXR37323_i, EC 6.2.1.-
   diphosphate(3-) + AMP + OPC8-CoA <=> CoA + ATP + 3-oxo-2-(cis-2'-pentenyl)-cyclopentane-1-octanoate  (intracellular)

708. MNXR61474_i, EC 1.8.4.12
   thioredoxin + a protein-L-methionine-(R)-S-oxide <=> thioredoxin disulfide + H2O + L-methionine zwitterion  (intracellular)
   Genes: MetaCyc_GH9O_2051_MONOMER

709. Formyl-L-methionyl peptide amidohydrolase (MNXR7342_i), EC 3.5.1.88
   H2O + formyl-L-methionyl peptide <=> H(+) + formate + methionyl peptide  (intracellular)
   Genes: MetaCyc_GH9O_4238_MONOMER
   KEGG R05635

710. 2,3-diaminopropanoate ammonia-lyase (adding water; pyruvate-forming) (MNXR1428_i), EC 4.3.1.15
   H(+) + 3-amino-L-alanine + H2O <=> 2 NH4(+) + pyruvate  (intracellular)
   Genes: MetaCyc_GH9O_2503_MONOMER
   KEGG R00195

711. MNXR61446_i, EC 1.1.2.5
   2 H(+) + 2 a reduced cytochrome c-553 + pyruvate <=> 2 an oxidized cytochrome c-553 + (R)-lactate  (intracellular)
   Genes: MetaCyc_GH9O_850_MONOMER or MetaCyc_GH9O_1622_MONOMER

712. MNXR61613_i, EC 2.7.3.9
   pyruvate + 3'-phospho-L-histidine <=> a [protein]-L-histidine + phosphoenolpyruvate  (intracellular)
   Genes: MetaCyc_GH9O_520_MONOMER

713. 3-mercaptopyruvate:cyanide sulfurtransferase (MNXR3449_i), EC 2.8.1.2
   H(+) + pyruvate + isothiocyanic acid <=> H(+) + 3-mercaptopyruvate + hydrogen cyanide  (intracellular)
   Genes: MetaCyc_GH9O_403_MONOMER
   KEGG R03106

714. MNXR22557_i
   pyruvate + hydroxylamine <=> H2O + pyruvate oxime  (intracellular)

715. MNXR61854_i, EC 4.1.3.3
   pyruvate + N-acetyl-alpha-D-mannosamine <=> N-acetylneuraminate  (intracellular)
   Genes: MetaCyc_GH9O_4153_MONOMER

716. MNXR63875_i, EC 6.4.1.2
   a biotinylated [BCCP dimer] + malonyl-CoA <=> a carboxylated-biotinylated [BCCP dimer] + acetyl-CoA(4-)  (intracellular)

717. MNXR22346_i, EC 3.1.2.-
   H2O + 3-[(3aS,4S,5R,7aS)-5-hydroxy-7a-methyl-1-oxo-octahydro-1H-inden-4-yl]-3-oxopropanoyl-CoA <=> H(+) + 3-[(3aS,4S,5R,7aS)-5-hydroxy-7a-methyl-1-oxo-octahydro-1H-indene-4-carboxylate + acetyl-CoA(4-)  (intracellular)

718. MNXR20332_i, EC 5.3.3.8
   a cis-3-enoyl-CoA <=> a trans-2-enoyl-CoA  (intracellular)
   Genes: MetaCyc_GH9O_4929_MONOMER

719. MNXR61807_i, EC 3.4.24.-, 3.4.24.55, 3.4.24.76, 3.4.24.77
   H2O + protein polypeptide chain <=> a peptide  (intracellular)
   Genes: MetaCyc_GH9O_568_MONOMER or MetaCyc_GH9O_887_MONOMER or MetaCyc_GH9O_1288_MONOMER or MetaCyc_GH9O_1526_MONOMER or MetaCyc_GH9O_2045_MONOMER or MetaCyc_GH9O_4075_MONOMER or MetaCyc_GH9O_4186_MONOMER

720. ATP:protein phosphotransferase (MNXR59119_i), EC 2.7.1.13, 2.7.11.1, 2.7.11.10, 2.7.11.11, 2.7.11.12, 2.7.11.13, 2.7.11.17, 2.7.11.21, 2.7.11.22, 2.7.11.24, 2.7.11.25, 2.7.11.30, 2.7.11.8, 2.7.11.9, 2.7.12.1, 2.7.12.2
   ATP + protein polypeptide chain <=> a phosphoprotein + ADP  (intracellular)
   Genes: MetaCyc_GH9O_4945_MONOMER
   KEGG R00162

721. Phosphoprotein phosphohydrolase (MNXR59120_i), EC 3.1.3.16
   H2O + a phosphoprotein <=> protein polypeptide chain + phosphate  (intracellular)
   Genes: MetaCyc_GH9O_3607_MONOMER
   KEGG R00164

722. L-Leucyl-tRNA:protein leucyltransferase (MNXR59540_i), EC 2.3.2.6
   Leu-tRNA(Leu) + protein polypeptide chain <=> L-leucyl-protein + polynucleotide  (intracellular)
   Genes: MetaCyc_GH9O_2564_MONOMER
   KEGG R03813

723. MNXR61873_i, EC 3.1.1.29
   H2O + N-substituted aminoacyl-tRNA <=> an N-substituted amino acid + polynucleotide  (intracellular)
   Genes: MetaCyc_GH9O_1441_MONOMER

724. MNXR63853_i
   polynucleotide <=> tRNA containing 5,6-dihydrouridine  (intracellular)
   Genes: MetaCyc_GH9O_840_MONOMER or MetaCyc_GH9O_4208_MONOMER or MetaCyc_GH9O_5215_MONOMER

725. MNXR63856_i
   sn-glycerol 1-phosphate(2-) + a diacylglycerol prolipoprotein <=> a prolipoprotein + sn-glycerol 3-phosphate(2-)  (intracellular)
   Genes: MetaCyc_GH9O_3724_MONOMER

726. MNXR63889_i
   H(+) + ADP + 3-(3-sn-phosphatidyl)-sn-glycerol 1-phosphate <=> ATP + sn-glycerol 3-phosphate(2-)  (intracellular)
   Genes: MetaCyc_GH9O_881_MONOMER

727. UDP-N-acetylmuramoyl-L-alanyl-D-glutamyl-6-carboxy-L-lysyl-D-alanyl-D-alanine carboxypeptidase (MNXR60968_i), EC 3.4.17.8
   D-alanine zwitterion + UDP-N-acetylmuramoyl-L-alanyl-D-glutamyl-meso-2,6-diaminoheptanedioate-D-alanine(4-) <=> UDP-N-acetylmuramoyl-L-alanyl-D-glutamyl-6-carboxy-L-lysyl-D-alanyl-D-alanine + H2O  (intracellular)
   Genes: MetaCyc_GH9O_1039_MONOMER or MetaCyc_GH9O_4106_MONOMER
   KEGG R08850

728. MNXR62278_i, EC 3.4.16.4
   H(+) + a peptidoglycan with D,D cross-link (S. aureus) + 4 D-alanine zwitterion + Undecaprenyl diphosphate <=> 2 a peptidoglycan dimer (S. aureus) + 3 H2O  (intracellular)
   Genes: MetaCyc_GH9O_1039_MONOMER or MetaCyc_GH9O_4106_MONOMER

729. MNXR62348_i, EC 3.4.16.4
   a peptidoglycan dimer (meso-diaminopimelate containing) + 2 H2O <=> a peptidoglycan with D,D cross-links (meso-diaminopimelate containing) + 2 D-alanine zwitterion + Undecaprenyl diphosphate  (intracellular)
   Genes: MetaCyc_GH9O_1039_MONOMER or MetaCyc_GH9O_4106_MONOMER

730. MNXR62358_i, EC 3.4.16.4
   H(+) + a peptidoglycan with D,D cross-link (E. faecium) + 4 D-alanine zwitterion + Undecaprenyl diphosphate <=> 2 a peptidoglycan dimer (E. faeciums) + 3 H2O  (intracellular)
   Genes: MetaCyc_GH9O_1039_MONOMER or MetaCyc_GH9O_4106_MONOMER